KBase model GCF_000227685.2: Cysteine and methionine metabolism
Organism: Thioalkalivibrio paradoxus ARh 1
18 reactions and 21 genes.
The model file names no subsystems; reactions are grouped by the subsystem or pathway that their identifiers have in BiGG, VMH, KEGG or MetaCyc, so a group may be only a fragment of its pathway.

reaction | equation | compartment | EC | gene rule | PMID
rxn00423_c0: acetyl-CoA:L-serine O-acetyltransferase | Acetyl-CoA + L-Serine -> CoA + O-Acetyl-L-serine | cytosol | 2.3.1.30 | THITH_RS11550 | -
rxn00649_c0: O3-acetyl-L-serine:hydrogen-sulfide 2-amino-2-carboxyethyltransferase | H2S + O-Acetyl-L-serine -> Acetate + L-Cysteine | cytosol | 2.5.1.47, 2.5.1.65 | THITH_RS11720 | -
rxn00952_c0: O-acetyl-L-homoserine:hydrogen sulfide S-(3-amino-3-carboxypropyl)transferase | H2S + O-Acetyl-L-homoserine -> Acetate + Homocysteine | cytosol | 2.5.1.49, 4.2.99.10 | THITH_RS03780 and THITH_RS06230 | -
rxn03052_c0: 5-Methyltetrahydropteroyltri-L-glutamate:L-homocysteine S-methyltransferase | Homocysteine + 5-Methyltetrahydropteroyltri-L-glutamate <-> L-Methionine + Tetrahydropteroyltri-L-glutamate | cytosol | 2.1.1.14 | THITH_RS12040 | -
rxn00126_c0: ATP:L-methionine S-adenosyltransferase | H2O + ATP + L-Methionine -> Phosphate + PPi + S-Adenosyl-L-methionine + H+ | cytosol | 2.5.1.6 | THITH_RS15485 and THITH_RS07090 and THITH_RS15845 | -
rxn00127_c0: S-adenosyl-L-methionine carboxy-lyase [(5-deoxy-5-adenosyl)(3-aminopropyl)methylsulfonium-forming] | S-Adenosyl-L-methionine + H+ -> CO2 + S-Adenosylmethioninamine | cytosol | 4.1.1.50 | THITH_RS15365 | -
rxn01406_c0: S-Adenosylmethioninamine:putrescine 3-aminopropyltransferase | Putrescine + S-Adenosylmethioninamine -> H+ + 5-Methylthioadenosine + Spermidine | cytosol | 2.5.1.16 | THITH_RS12125 and THITH_RS15270 | -
rxn01022_c0: S-methyl-5'-thioadenosine:phosphate S-methyl-5-thio-alpha-D-ribosyl-transferase | Phosphate + 5-Methylthioadenosine <-> Adenine + methylthioribose-1-phosphate | cytosol | 2.4.2.28 | THITH_RS08350 | -
rxn03057_c0: 5-Methylthio-5-deoxy-D-ribose-1-phosphate ketol-isomerase | methylthioribose-1-phosphate <-> methylthioribulose-1-phosphate | cytosol | 5.3.1.23 | THITH_RS07675 | -
rxn05104_c0: S-Methyl-5-thio-D-ribulose-1-phosphate hydro-lyase | methylthioribulose-1-phosphate -> H2O + 2,3-diketo5-methylthio-1-phosphopentane | cytosol | 4.2.1.109 | THITH_RS04255 | -
rxn05105_c0: 2,3-diketo-5-methylthiopentyl-1-phosphate keto---enol-isomerase | 2,3-diketo5-methylthio-1-phosphopentane <-> 2-Hydroxy-3-keto-5-methylthiopentenyl-1-phosphate | cytosol | 3.1.3.77, 5.3.2.5 | THITH_RS12080 and THITH_RS04250 | -
rxn05106_c0: 2-hydroxy-5-(methylthio)-3-oxopent-1-enyl phosphate phosphohydrolase | H2O + 2-Hydroxy-3-keto-5-methylthiopentenyl-1-phosphate -> Phosphate + 1,2-dihydroxy-3-keto-5-methylthiopentene | cytosol | 3.1.3.77, 3.1.3.87 | THITH_RS12080 and THITH_RS04250 | -
rxn06077_c0: L-methionine:oxidized-thioredoxin S-oxidoreductase | H2O + L-Methionine + trdox <-> L-Methionine S-oxide + trdrd | cytosol | 1.8.4.13, 1.8.4.14 | THITH_RS15065 and THITH_RS07235 | -
rxn06078_c0: O-acetyl-L-homoserine acetate-lyase (L-homocysteine forming) | H2S2O3 + O-Acetyl-L-homoserine + trdrd -> Acetate + H+ + Sulfite + Homocysteine + trdox | cytosol | - | THITH_RS03780 and THITH_RS06230 | -
rxn00693_c0: 5-Methyltetrahydrofolate:L-homocysteine S-methyltransferase | Homocysteine + 5-Methyltetrahydrofolate <-> L-Methionine + Tetrahydrofolate | cytosol | 2.1.1.13 | THITH_RS15835 | -
rxn00141_c0: S-Adenosyl-L-homocysteine hydrolase | H2O + S-Adenosyl-homocysteine <-> Homocysteine + Adenosine | cytosol | 3.3.1.1 | THITH_RS15490 | -
rxn01304_c0: Succinyl-CoA:L-homoserine O-succinyltransferase | Succinyl-CoA + L-Homoserine -> CoA + O-Succinyl-L-homoserine | cytosol | 2.3.1.46 | THITH_RS01265 | -
rxn05957_c0: O4-succinyl-L-homoserine:hydrogen sulfide S-(3-amino-3-carboxypropyl)transferase | H2S + O-Succinyl-L-homoserine -> Succinate + Homocysteine | cytosol | 2.5.1.-, 2.5.1.48 | THITH_RS03780 and THITH_RS06230 | -

Genes: THITH_RS11550, THITH_RS11720, THITH_RS04255, THITH_RS07675, THITH_RS08350, THITH_RS03780, THITH_RS06230, THITH_RS12040, THITH_RS15485, THITH_RS07090, THITH_RS15845, THITH_RS15065, THITH_RS07235, THITH_RS15835, THITH_RS12125, THITH_RS15270, THITH_RS15490, THITH_RS12080, THITH_RS04250, THITH_RS01265, THITH_RS15365